modelKMX_Inulinase (edkerk/pcSecYeastSpecies): Reactions with no subsystem (part 93 of 106)
Organism: an organism or community that the file does not name
17131 reactions and 738 genes.

16148. r_KLMA_80036_subunit_degradation
   431 ATP + 431 H2O + KLMA 80036 subunit → 431 H+ + 431 ADP + 431 phosphate + 26 L-glycine + 30 L-serine + 29 L-glutamate + 10 L-glutamine + 20 L-aspartate + 46 L-alanine + 20 L-asparagine + 5 L-arginine + 8 L-threonine + L-cysteine + 18 L-methionine + 24 L-leucine + 15 L-valine + 11 L-isoleucine + 32 L-lysine + 17 L-proline + L-histidine + 10 L-phenylalanine + 10 L-tyrosine  (cytoplasm)

16149. KLMA_80067 signal peptide recognition
   KLMA 80067 peptide → KLMA 80067 translocate 1  (cytoplasm)

16150. KLMA_80067 signal peptide recognition
   KLMA 80067 translocate 1 → KLMA 80067 translocate 2  (cytoplasm)

16151. Biding of KLMA_80067-SRPC-SRC to the translocator SEC61C SRCPC and SRC dissociation
   2 H2O + 2 GTP + KLMA 80067 translocate 2 → H+ + 2 phosphate + 2 GDP + KLMA 80067 translocate 3  (cytoplasm)

16152. Biding of KLMA_80067-SRPC-SRC to the translocator SEC61C alternative SRCPC and SRC dissociation
   2 H2O + 2 GTP + KLMA 80067 translocate 2 → H+ + 2 phosphate + 2 GDP + KLMA 80067 translocate 3  (cytoplasm)

16153. KLMA_80155 folding into c
   KLMA 80155 peptide → KLMA 80155 folding  (cytoplasm)

16154. KLMA_80155 Misfolding
   KLMA 80155 folding → KLMA 80155 misfolding  (cytoplasm)

16155. KLMA_80155 Misfolding
   KLMA 80155 misfolding → KLMA 80155 subunit  (cytoplasm)

16156. r_KLMA_80155_subunit_degradation
   1192 ATP + 1192 H2O + KLMA 80155 subunit → 1192 H+ + 1192 ADP + 1192 phosphate + 49 L-glycine + 55 L-serine + 46 L-glutamate + 62 L-glutamine + 44 L-aspartate + 73 L-alanine + 44 L-asparagine + 41 L-arginine + 52 L-threonine + 10 L-cysteine + 4 L-tryptophan + 29 L-methionine + 94 L-leucine + 64 L-valine + 48 L-isoleucine + 38 L-lysine + 75 L-proline + 22 L-histidine + 36 L-phenylalanine + 32 L-tyrosine  (cytoplasm)

16157. KLMA_80173 folding into c
   KLMA 80173 peptide → KLMA 80173 folding  (cytoplasm)

16158. KLMA_80173 Misfolding
   KLMA 80173 folding → KLMA 80173 misfolding  (cytoplasm)

16159. KLMA_80173 Misfolding
   KLMA 80173 misfolding → KLMA 80173 subunit  (cytoplasm)

16160. r_KLMA_80173_subunit_degradation
   533 ATP + 533 H2O + KLMA 80173 subunit → 533 H+ + 533 ADP + 533 phosphate + 53 L-glycine + 25 L-serine + 35 L-glutamate + 20 L-glutamine + 24 L-aspartate + 24 L-alanine + 15 L-asparagine + 17 L-arginine + 11 L-threonine + 10 L-cysteine + 6 L-methionine + 26 L-leucine + 25 L-valine + 23 L-isoleucine + 37 L-lysine + 24 L-proline + 8 L-histidine + 16 L-phenylalanine + 12 L-tyrosine  (cytoplasm)

16161. KLMA_80181 folding into c
   KLMA 80181 peptide → KLMA 80181 folding  (cytoplasm)

16162. KLMA_80181 Misfolding
   KLMA 80181 folding → KLMA 80181 misfolding  (cytoplasm)

16163. KLMA_80181 Misfolding
   KLMA 80181 misfolding → KLMA 80181 subunit  (cytoplasm)

16164. r_KLMA_80181_subunit_degradation
   562 ATP + 562 H2O + KLMA 80181 subunit → 562 H+ + 562 ADP + 562 phosphate + 14 L-glycine + 25 L-serine + 47 L-glutamate + 10 L-glutamine + 36 L-aspartate + 63 L-alanine + 16 L-asparagine + 24 L-arginine + 14 L-threonine + L-cysteine + 6 L-tryptophan + 5 L-methionine + 27 L-leucine + 20 L-valine + 14 L-isoleucine + 58 L-lysine + 16 L-proline + 9 L-histidine + 20 L-phenylalanine + 9 L-tyrosine  (cytoplasm)

16165. KLMA_80182_Post_translation_PSTA_sec_RAC_complex
   KLMA 80182 peptide → KLMA 80182 translocate 1  (cytoplasm)

16166. KLMA_80182_Post_translation_PSTA_sec_Ssa1_Ydj1_Snl1_complex
   ATP + H2O + KLMA 80182 translocate 1 → H+ + ADP + phosphate + KLMA 80182 translocate 2  (cytoplasm)

16167. KLMA_80182_Post_translation_PSTA_sec_SEC61SEC63C_complex
   KLMA 80182 translocate 2 → KLMA 80182 translocate 3  (cytoplasm)

16168. KLMA_80362 signal peptide recognition
   KLMA 80362 peptide → KLMA 80362 translocate 1  (cytoplasm)

16169. KLMA_80362 signal peptide recognition
   KLMA 80362 translocate 1 → KLMA 80362 translocate 2  (cytoplasm)

16170. Biding of KLMA_80362-SRPC-SRC to the translocator SEC61C SRCPC and SRC dissociation
   2 H2O + 2 GTP + KLMA 80362 translocate 2 → H+ + 2 phosphate + 2 GDP + KLMA 80362 translocate 3  (cytoplasm)

16171. Biding of KLMA_80362-SRPC-SRC to the translocator SEC61C alternative SRCPC and SRC dissociation
   2 H2O + 2 GTP + KLMA 80362 translocate 2 → H+ + 2 phosphate + 2 GDP + KLMA 80362 translocate 3  (cytoplasm)

16172. r_KLMA_10049_peptide_translation
   1043 ATP + 2086 H2O + 1043 GTP + 36 Val-tRNA(Val) + 28 Ile-tRNA(Ile) + 41 Leu-tRNA(Leu) + 4 Trp-tRNA(Trp) + 6 Met-tRNA(Met) + 6 Cys-tRNA(Cys) + 12 His-tRNA(His) + 25 Tyr-tRNA(Tyr) + 51 Ala-tRNA(Ala) + 20 Asn-tRNA(Asn) + 19 Gln-tRNA(Gln) + 26 Gly-tRNA(Gly) + 46 Lys-tRNA(Lys) + 27 Phe-tRNA(Phe) + 31 Pro-tRNA(Pro) + 14 Ser-tRNA(Ser) + 18 Thr-tRNA(Thr) + 39 Asp-tRNA(Asp) + 11 s_0428 + 61 s_0748 → 2086 H+ + 1043 ADP + 2086 phosphate + 1043 GDP + 36 tRNA(Val), cytoplasmic + 28 tRNA(Ile), cytoplasmic + 41 tRNA(Leu), cytoplasmic + 4 tRNA(Trp), cytoplasmic + 6 tRNA(Met), cytoplasmic + 6 tRNA(Cys), cytoplasmic + 12 tRNA(His), cytoplasmic + 25 tRNA(Tyr), cytoplasmic + 51 tRNA(Ala), cytoplasmic + 20 tRNA(Asn), cytoplasmic + 19 tRNA(Gln), cytoplasmic + 26 tRNA(Gly), cytoplasmic + 46 tRNA(Lys), cytoplasmic + 27 tRNA(Phe), cytoplasmic + 31 tRNA(Pro), cytoplasmic + 14 tRNA(Ser), cytoplasmic + 18 tRNA(Thr), cytoplasmic + 39 tRNA(Asp), cytoplasmic + 11 s_1583 + 61 s_1591 + KLMA 10049 peptide  (cytoplasm)

16173. r_KLMA_10094_peptide_translation
   697 ATP + 1394 H2O + 697 GTP + 22 Val-tRNA(Val) + 22 Ile-tRNA(Ile) + 45 Leu-tRNA(Leu) + 7 Trp-tRNA(Trp) + 9 Met-tRNA(Met) + 12 Cys-tRNA(Cys) + 13 His-tRNA(His) + 15 Tyr-tRNA(Tyr) + 19 Ala-tRNA(Ala) + 12 Asn-tRNA(Asn) + 12 Gln-tRNA(Gln) + 14 Gly-tRNA(Gly) + 16 Lys-tRNA(Lys) + 33 Phe-tRNA(Phe) + 9 Pro-tRNA(Pro) + 24 Ser-tRNA(Ser) + 15 Thr-tRNA(Thr) + 22 Asp-tRNA(Asp) + 17 s_0428 + 10 s_0748 → 1394 H+ + 697 ADP + 1394 phosphate + 697 GDP + 22 tRNA(Val), cytoplasmic + 22 tRNA(Ile), cytoplasmic + 45 tRNA(Leu), cytoplasmic + 7 tRNA(Trp), cytoplasmic + 9 tRNA(Met), cytoplasmic + 12 tRNA(Cys), cytoplasmic + 13 tRNA(His), cytoplasmic + 15 tRNA(Tyr), cytoplasmic + 19 tRNA(Ala), cytoplasmic + 12 tRNA(Asn), cytoplasmic + 12 tRNA(Gln), cytoplasmic + 14 tRNA(Gly), cytoplasmic + 16 tRNA(Lys), cytoplasmic + 33 tRNA(Phe), cytoplasmic + 9 tRNA(Pro), cytoplasmic + 24 tRNA(Ser), cytoplasmic + 15 tRNA(Thr), cytoplasmic + 22 tRNA(Asp), cytoplasmic + 17 s_1583 + 10 s_1591 + KLMA 10094 peptide  (cytoplasm)

16174. r_KLMA_10112_peptide_translation
   699 ATP + 1398 H2O + 699 GTP + 21 Val-tRNA(Val) + 22 Ile-tRNA(Ile) + 29 Leu-tRNA(Leu) + Trp-tRNA(Trp) + 11 Met-tRNA(Met) + 2 Cys-tRNA(Cys) + 2 His-tRNA(His) + 11 Tyr-tRNA(Tyr) + 15 Ala-tRNA(Ala) + 20 Asn-tRNA(Asn) + 17 Gln-tRNA(Gln) + 25 Gly-tRNA(Gly) + 34 Lys-tRNA(Lys) + 19 Phe-tRNA(Phe) + 26 Pro-tRNA(Pro) + 26 Ser-tRNA(Ser) + 12 Thr-tRNA(Thr) + 19 Asp-tRNA(Asp) + 11 s_0428 + 26 s_0748 → 1398 H+ + 699 ADP + 1398 phosphate + 699 GDP + 21 tRNA(Val), cytoplasmic + 22 tRNA(Ile), cytoplasmic + 29 tRNA(Leu), cytoplasmic + tRNA(Trp), cytoplasmic + 11 tRNA(Met), cytoplasmic + 2 tRNA(Cys), cytoplasmic + 2 tRNA(His), cytoplasmic + 11 tRNA(Tyr), cytoplasmic + 15 tRNA(Ala), cytoplasmic + 20 tRNA(Asn), cytoplasmic + 17 tRNA(Gln), cytoplasmic + 25 tRNA(Gly), cytoplasmic + 34 tRNA(Lys), cytoplasmic + 19 tRNA(Phe), cytoplasmic + 26 tRNA(Pro), cytoplasmic + 26 tRNA(Ser), cytoplasmic + 12 tRNA(Thr), cytoplasmic + 19 tRNA(Asp), cytoplasmic + 11 s_1583 + 26 s_1591 + KLMA 10112 peptide  (cytoplasm)

16175. r_KLMA_10371_peptide_translation
   821 ATP + 1642 H2O + 821 GTP + 30 Val-tRNA(Val) + 26 Ile-tRNA(Ile) + 38 Leu-tRNA(Leu) + 5 Trp-tRNA(Trp) + 7 Met-tRNA(Met) + 2 Cys-tRNA(Cys) + 13 His-tRNA(His) + 21 Tyr-tRNA(Tyr) + 22 Ala-tRNA(Ala) + 18 Asn-tRNA(Asn) + 16 Gln-tRNA(Gln) + 17 Gly-tRNA(Gly) + 37 Lys-tRNA(Lys) + 23 Phe-tRNA(Phe) + 23 Pro-tRNA(Pro) + 38 Ser-tRNA(Ser) + 17 Thr-tRNA(Thr) + 19 Asp-tRNA(Asp) + 16 s_0428 + 22 s_0748 → 1642 H+ + 821 ADP + 1642 phosphate + 821 GDP + 30 tRNA(Val), cytoplasmic + 26 tRNA(Ile), cytoplasmic + 38 tRNA(Leu), cytoplasmic + 5 tRNA(Trp), cytoplasmic + 7 tRNA(Met), cytoplasmic + 2 tRNA(Cys), cytoplasmic + 13 tRNA(His), cytoplasmic + 21 tRNA(Tyr), cytoplasmic + 22 tRNA(Ala), cytoplasmic + 18 tRNA(Asn), cytoplasmic + 16 tRNA(Gln), cytoplasmic + 17 tRNA(Gly), cytoplasmic + 37 tRNA(Lys), cytoplasmic + 23 tRNA(Phe), cytoplasmic + 23 tRNA(Pro), cytoplasmic + 38 tRNA(Ser), cytoplasmic + 17 tRNA(Thr), cytoplasmic + 19 tRNA(Asp), cytoplasmic + 16 s_1583 + 22 s_1591 + KLMA 10371 peptide  (cytoplasm)

16176. r_KLMA_10400_peptide_translation
   433 ATP + 866 H2O + 433 GTP + 16 Val-tRNA(Val) + 11 Ile-tRNA(Ile) + 25 Leu-tRNA(Leu) + 2 Trp-tRNA(Trp) + 4 Met-tRNA(Met) + 2 His-tRNA(His) + 3 Tyr-tRNA(Tyr) + 25 Ala-tRNA(Ala) + 6 Asn-tRNA(Asn) + 8 Gln-tRNA(Gln) + 6 Gly-tRNA(Gly) + 21 Lys-tRNA(Lys) + 6 Phe-tRNA(Phe) + 18 Pro-tRNA(Pro) + 14 Ser-tRNA(Ser) + 13 Thr-tRNA(Thr) + 13 Asp-tRNA(Asp) + 6 s_0428 + 17 s_0748 → 866 H+ + 433 ADP + 866 phosphate + 433 GDP + 16 tRNA(Val), cytoplasmic + 11 tRNA(Ile), cytoplasmic + 25 tRNA(Leu), cytoplasmic + 2 tRNA(Trp), cytoplasmic + 4 tRNA(Met), cytoplasmic + 2 tRNA(His), cytoplasmic + 3 tRNA(Tyr), cytoplasmic + 25 tRNA(Ala), cytoplasmic + 6 tRNA(Asn), cytoplasmic + 8 tRNA(Gln), cytoplasmic + 6 tRNA(Gly), cytoplasmic + 21 tRNA(Lys), cytoplasmic + 6 tRNA(Phe), cytoplasmic + 18 tRNA(Pro), cytoplasmic + 14 tRNA(Ser), cytoplasmic + 13 tRNA(Thr), cytoplasmic + 13 tRNA(Asp), cytoplasmic + 6 s_1583 + 17 s_1591 + KLMA 10400 peptide  (cytoplasm)

16177. r_KLMA_10441_peptide_translation
   367 ATP + 734 H2O + 367 GTP + 12 Val-tRNA(Val) + 12 Ile-tRNA(Ile) + 23 Leu-tRNA(Leu) + 4 Trp-tRNA(Trp) + 6 Met-tRNA(Met) + 2 Cys-tRNA(Cys) + 3 His-tRNA(His) + 11 Tyr-tRNA(Tyr) + 9 Ala-tRNA(Ala) + 5 Asn-tRNA(Asn) + 10 Gln-tRNA(Gln) + 9 Gly-tRNA(Gly) + 12 Lys-tRNA(Lys) + 18 Phe-tRNA(Phe) + 7 Pro-tRNA(Pro) + 8 Ser-tRNA(Ser) + 7 Thr-tRNA(Thr) + 7 Asp-tRNA(Asp) + 9 s_0428 + 9 s_0748 → 734 H+ + 367 ADP + 734 phosphate + 367 GDP + 12 tRNA(Val), cytoplasmic + 12 tRNA(Ile), cytoplasmic + 23 tRNA(Leu), cytoplasmic + 4 tRNA(Trp), cytoplasmic + 6 tRNA(Met), cytoplasmic + 2 tRNA(Cys), cytoplasmic + 3 tRNA(His), cytoplasmic + 11 tRNA(Tyr), cytoplasmic + 9 tRNA(Ala), cytoplasmic + 5 tRNA(Asn), cytoplasmic + 10 tRNA(Gln), cytoplasmic + 9 tRNA(Gly), cytoplasmic + 12 tRNA(Lys), cytoplasmic + 18 tRNA(Phe), cytoplasmic + 7 tRNA(Pro), cytoplasmic + 8 tRNA(Ser), cytoplasmic + 7 tRNA(Thr), cytoplasmic + 7 tRNA(Asp), cytoplasmic + 9 s_1583 + 9 s_1591 + KLMA 10441 peptide  (cytoplasm)

16178. r_KLMA_10448_peptide_translation
   435 ATP + 870 H2O + 435 GTP + 19 Val-tRNA(Val) + 12 Ile-tRNA(Ile) + 20 Leu-tRNA(Leu) + 3 Trp-tRNA(Trp) + 7 Met-tRNA(Met) + 3 Cys-tRNA(Cys) + 4 His-tRNA(His) + 8 Tyr-tRNA(Tyr) + 12 Ala-tRNA(Ala) + 8 Asn-tRNA(Asn) + 15 Gln-tRNA(Gln) + 13 Gly-tRNA(Gly) + 14 Lys-tRNA(Lys) + 13 Phe-tRNA(Phe) + 3 Pro-tRNA(Pro) + 20 Ser-tRNA(Ser) + 9 Thr-tRNA(Thr) + 10 Asp-tRNA(Asp) + 12 s_0428 + 12 s_0748 → 870 H+ + 435 ADP + 870 phosphate + 435 GDP + 19 tRNA(Val), cytoplasmic + 12 tRNA(Ile), cytoplasmic + 20 tRNA(Leu), cytoplasmic + 3 tRNA(Trp), cytoplasmic + 7 tRNA(Met), cytoplasmic + 3 tRNA(Cys), cytoplasmic + 4 tRNA(His), cytoplasmic + 8 tRNA(Tyr), cytoplasmic + 12 tRNA(Ala), cytoplasmic + 8 tRNA(Asn), cytoplasmic + 15 tRNA(Gln), cytoplasmic + 13 tRNA(Gly), cytoplasmic + 14 tRNA(Lys), cytoplasmic + 13 tRNA(Phe), cytoplasmic + 3 tRNA(Pro), cytoplasmic + 20 tRNA(Ser), cytoplasmic + 9 tRNA(Thr), cytoplasmic + 10 tRNA(Asp), cytoplasmic + 12 s_1583 + 12 s_1591 + KLMA 10448 peptide  (cytoplasm)

16179. r_KLMA_10478_peptide_translation
   1261 ATP + 2522 H2O + 1261 GTP + 34 Val-tRNA(Val) + 33 Ile-tRNA(Ile) + 72 Leu-tRNA(Leu) + 10 Trp-tRNA(Trp) + 14 Met-tRNA(Met) + 8 Cys-tRNA(Cys) + 15 His-tRNA(His) + 19 Tyr-tRNA(Tyr) + 35 Ala-tRNA(Ala) + 32 Asn-tRNA(Asn) + 13 Gln-tRNA(Gln) + 29 Gly-tRNA(Gly) + 40 Lys-tRNA(Lys) + 31 Phe-tRNA(Phe) + 37 Pro-tRNA(Pro) + 63 Ser-tRNA(Ser) + 40 Thr-tRNA(Thr) + 35 Asp-tRNA(Asp) + 22 s_0428 + 48 s_0748 → 2522 H+ + 1261 ADP + 2522 phosphate + 1261 GDP + 34 tRNA(Val), cytoplasmic + 33 tRNA(Ile), cytoplasmic + 72 tRNA(Leu), cytoplasmic + 10 tRNA(Trp), cytoplasmic + 14 tRNA(Met), cytoplasmic + 8 tRNA(Cys), cytoplasmic + 15 tRNA(His), cytoplasmic + 19 tRNA(Tyr), cytoplasmic + 35 tRNA(Ala), cytoplasmic + 32 tRNA(Asn), cytoplasmic + 13 tRNA(Gln), cytoplasmic + 29 tRNA(Gly), cytoplasmic + 40 tRNA(Lys), cytoplasmic + 31 tRNA(Phe), cytoplasmic + 37 tRNA(Pro), cytoplasmic + 63 tRNA(Ser), cytoplasmic + 40 tRNA(Thr), cytoplasmic + 35 tRNA(Asp), cytoplasmic + 22 s_1583 + 48 s_1591 + KLMA 10478 peptide  (cytoplasm)

16180. r_KLMA_10480_peptide_translation
   1669 ATP + 3338 H2O + 1669 GTP + 54 Val-tRNA(Val) + 56 Ile-tRNA(Ile) + 90 Leu-tRNA(Leu) + 5 Trp-tRNA(Trp) + 13 Met-tRNA(Met) + 10 Cys-tRNA(Cys) + 15 His-tRNA(His) + 23 Tyr-tRNA(Tyr) + 58 Ala-tRNA(Ala) + 42 Asn-tRNA(Asn) + 28 Gln-tRNA(Gln) + 15 Gly-tRNA(Gly) + 49 Lys-tRNA(Lys) + 34 Phe-tRNA(Phe) + 34 Pro-tRNA(Pro) + 95 Ser-tRNA(Ser) + 33 Thr-tRNA(Thr) + 73 Asp-tRNA(Asp) + 39 s_0428 + 68 s_0748 → 3338 H+ + 1669 ADP + 3338 phosphate + 1669 GDP + 54 tRNA(Val), cytoplasmic + 56 tRNA(Ile), cytoplasmic + 90 tRNA(Leu), cytoplasmic + 5 tRNA(Trp), cytoplasmic + 13 tRNA(Met), cytoplasmic + 10 tRNA(Cys), cytoplasmic + 15 tRNA(His), cytoplasmic + 23 tRNA(Tyr), cytoplasmic + 58 tRNA(Ala), cytoplasmic + 42 tRNA(Asn), cytoplasmic + 28 tRNA(Gln), cytoplasmic + 15 tRNA(Gly), cytoplasmic + 49 tRNA(Lys), cytoplasmic + 34 tRNA(Phe), cytoplasmic + 34 tRNA(Pro), cytoplasmic + 95 tRNA(Ser), cytoplasmic + 33 tRNA(Thr), cytoplasmic + 73 tRNA(Asp), cytoplasmic + 39 s_1583 + 68 s_1591 + KLMA 10480 peptide  (cytoplasm)

16181. r_KLMA_10548_peptide_translation
   1961 ATP + 3922 H2O + 1961 GTP + 73 Val-tRNA(Val) + 84 Ile-tRNA(Ile) + 102 Leu-tRNA(Leu) + 27 Trp-tRNA(Trp) + 26 Met-tRNA(Met) + 9 Cys-tRNA(Cys) + 28 His-tRNA(His) + 46 Tyr-tRNA(Tyr) + 54 Ala-tRNA(Ala) + 33 Asn-tRNA(Asn) + 24 Gln-tRNA(Gln) + 47 Gly-tRNA(Gly) + 33 Lys-tRNA(Lys) + 59 Phe-tRNA(Phe) + 43 Pro-tRNA(Pro) + 72 Ser-tRNA(Ser) + 76 Thr-tRNA(Thr) + 56 Asp-tRNA(Asp) + 34 s_0428 + 54 s_0748 → 3922 H+ + 1961 ADP + 3922 phosphate + 1961 GDP + 73 tRNA(Val), cytoplasmic + 84 tRNA(Ile), cytoplasmic + 102 tRNA(Leu), cytoplasmic + 27 tRNA(Trp), cytoplasmic + 26 tRNA(Met), cytoplasmic + 9 tRNA(Cys), cytoplasmic + 28 tRNA(His), cytoplasmic + 46 tRNA(Tyr), cytoplasmic + 54 tRNA(Ala), cytoplasmic + 33 tRNA(Asn), cytoplasmic + 24 tRNA(Gln), cytoplasmic + 47 tRNA(Gly), cytoplasmic + 33 tRNA(Lys), cytoplasmic + 59 tRNA(Phe), cytoplasmic + 43 tRNA(Pro), cytoplasmic + 72 tRNA(Ser), cytoplasmic + 76 tRNA(Thr), cytoplasmic + 56 tRNA(Asp), cytoplasmic + 34 s_1583 + 54 s_1591 + KLMA 10548 peptide  (cytoplasm)

16182. r_KLMA_10585_peptide_translation
   777 ATP + 1554 H2O + 777 GTP + 14 Val-tRNA(Val) + 11 Ile-tRNA(Ile) + 24 Leu-tRNA(Leu) + Trp-tRNA(Trp) + 17 Met-tRNA(Met) + 4 His-tRNA(His) + 4 Tyr-tRNA(Tyr) + 52 Ala-tRNA(Ala) + 25 Asn-tRNA(Asn) + 27 Gln-tRNA(Gln) + 50 Gly-tRNA(Gly) + 8 Lys-tRNA(Lys) + 18 Phe-tRNA(Phe) + 25 Pro-tRNA(Pro) + 41 Ser-tRNA(Ser) + 17 Thr-tRNA(Thr) + 19 Asp-tRNA(Asp) + 15 s_0428 + 16 s_0748 → 1554 H+ + 777 ADP + 1554 phosphate + 777 GDP + 14 tRNA(Val), cytoplasmic + 11 tRNA(Ile), cytoplasmic + 24 tRNA(Leu), cytoplasmic + tRNA(Trp), cytoplasmic + 17 tRNA(Met), cytoplasmic + 4 tRNA(His), cytoplasmic + 4 tRNA(Tyr), cytoplasmic + 52 tRNA(Ala), cytoplasmic + 25 tRNA(Asn), cytoplasmic + 27 tRNA(Gln), cytoplasmic + 50 tRNA(Gly), cytoplasmic + 8 tRNA(Lys), cytoplasmic + 18 tRNA(Phe), cytoplasmic + 25 tRNA(Pro), cytoplasmic + 41 tRNA(Ser), cytoplasmic + 17 tRNA(Thr), cytoplasmic + 19 tRNA(Asp), cytoplasmic + 15 s_1583 + 16 s_1591 + KLMA 10585 peptide  (cytoplasm)

16183. r_KLMA_10588_peptide_translation
   553 ATP + 1106 H2O + 553 GTP + 18 Val-tRNA(Val) + 16 Ile-tRNA(Ile) + 20 Leu-tRNA(Leu) + 9 Met-tRNA(Met) + 2 Cys-tRNA(Cys) + 7 His-tRNA(His) + 5 Tyr-tRNA(Tyr) + 20 Ala-tRNA(Ala) + 7 Asn-tRNA(Asn) + 16 Gln-tRNA(Gln) + 19 Gly-tRNA(Gly) + 23 Lys-tRNA(Lys) + 10 Phe-tRNA(Phe) + 24 Pro-tRNA(Pro) + 19 Ser-tRNA(Ser) + 10 Thr-tRNA(Thr) + 17 Asp-tRNA(Asp) + 14 s_0428 + 20 s_0748 → 1106 H+ + 553 ADP + 1106 phosphate + 553 GDP + 18 tRNA(Val), cytoplasmic + 16 tRNA(Ile), cytoplasmic + 20 tRNA(Leu), cytoplasmic + 9 tRNA(Met), cytoplasmic + 2 tRNA(Cys), cytoplasmic + 7 tRNA(His), cytoplasmic + 5 tRNA(Tyr), cytoplasmic + 20 tRNA(Ala), cytoplasmic + 7 tRNA(Asn), cytoplasmic + 16 tRNA(Gln), cytoplasmic + 19 tRNA(Gly), cytoplasmic + 23 tRNA(Lys), cytoplasmic + 10 tRNA(Phe), cytoplasmic + 24 tRNA(Pro), cytoplasmic + 19 tRNA(Ser), cytoplasmic + 10 tRNA(Thr), cytoplasmic + 17 tRNA(Asp), cytoplasmic + 14 s_1583 + 20 s_1591 + KLMA 10588 peptide  (cytoplasm)

16184. r_KLMA_10618_peptide_translation
   341 ATP + 682 H2O + 341 GTP + 11 Val-tRNA(Val) + 10 Ile-tRNA(Ile) + 17 Leu-tRNA(Leu) + 3 Trp-tRNA(Trp) + 2 Met-tRNA(Met) + Cys-tRNA(Cys) + 2 His-tRNA(His) + 10 Tyr-tRNA(Tyr) + 10 Ala-tRNA(Ala) + 8 Asn-tRNA(Asn) + 12 Gln-tRNA(Gln) + 8 Gly-tRNA(Gly) + 18 Lys-tRNA(Lys) + 14 Phe-tRNA(Phe) + 2 Pro-tRNA(Pro) + 13 Ser-tRNA(Ser) + 10 Thr-tRNA(Thr) + 4 Asp-tRNA(Asp) + 3 s_0428 + 12 s_0748 → 682 H+ + 341 ADP + 682 phosphate + 341 GDP + 11 tRNA(Val), cytoplasmic + 10 tRNA(Ile), cytoplasmic + 17 tRNA(Leu), cytoplasmic + 3 tRNA(Trp), cytoplasmic + 2 tRNA(Met), cytoplasmic + tRNA(Cys), cytoplasmic + 2 tRNA(His), cytoplasmic + 10 tRNA(Tyr), cytoplasmic + 10 tRNA(Ala), cytoplasmic + 8 tRNA(Asn), cytoplasmic + 12 tRNA(Gln), cytoplasmic + 8 tRNA(Gly), cytoplasmic + 18 tRNA(Lys), cytoplasmic + 14 tRNA(Phe), cytoplasmic + 2 tRNA(Pro), cytoplasmic + 13 tRNA(Ser), cytoplasmic + 10 tRNA(Thr), cytoplasmic + 4 tRNA(Asp), cytoplasmic + 3 s_1583 + 12 s_1591 + KLMA 10618 peptide  (cytoplasm)

16185. r_KLMA_10706_peptide_translation
   781 ATP + 1562 H2O + 781 GTP + 20 Val-tRNA(Val) + 18 Ile-tRNA(Ile) + 31 Leu-tRNA(Leu) + 11 Met-tRNA(Met) + 4 Cys-tRNA(Cys) + 8 His-tRNA(His) + 6 Tyr-tRNA(Tyr) + 49 Ala-tRNA(Ala) + 18 Asn-tRNA(Asn) + 22 Gln-tRNA(Gln) + 23 Gly-tRNA(Gly) + 16 Lys-tRNA(Lys) + 11 Phe-tRNA(Phe) + 18 Pro-tRNA(Pro) + 27 Ser-tRNA(Ser) + 29 Thr-tRNA(Thr) + 23 Asp-tRNA(Asp) + 13 s_0428 + 43 s_0748 → 1562 H+ + 781 ADP + 1562 phosphate + 781 GDP + 20 tRNA(Val), cytoplasmic + 18 tRNA(Ile), cytoplasmic + 31 tRNA(Leu), cytoplasmic + 11 tRNA(Met), cytoplasmic + 4 tRNA(Cys), cytoplasmic + 8 tRNA(His), cytoplasmic + 6 tRNA(Tyr), cytoplasmic + 49 tRNA(Ala), cytoplasmic + 18 tRNA(Asn), cytoplasmic + 22 tRNA(Gln), cytoplasmic + 23 tRNA(Gly), cytoplasmic + 16 tRNA(Lys), cytoplasmic + 11 tRNA(Phe), cytoplasmic + 18 tRNA(Pro), cytoplasmic + 27 tRNA(Ser), cytoplasmic + 29 tRNA(Thr), cytoplasmic + 23 tRNA(Asp), cytoplasmic + 13 s_1583 + 43 s_1591 + KLMA 10706 peptide  (cytoplasm)

16186. r_KLMA_10729_peptide_translation
   2757 ATP + 5514 H2O + 2757 GTP + 88 Val-tRNA(Val) + 114 Ile-tRNA(Ile) + 177 Leu-tRNA(Leu) + 9 Trp-tRNA(Trp) + 19 Met-tRNA(Met) + 19 Cys-tRNA(Cys) + 24 His-tRNA(His) + 37 Tyr-tRNA(Tyr) + 72 Ala-tRNA(Ala) + 81 Asn-tRNA(Asn) + 54 Gln-tRNA(Gln) + 50 Gly-tRNA(Gly) + 95 Lys-tRNA(Lys) + 63 Phe-tRNA(Phe) + 50 Pro-tRNA(Pro) + 124 Ser-tRNA(Ser) + 64 Thr-tRNA(Thr) + 108 Asp-tRNA(Asp) + 40 s_0428 + 90 s_0748 → 5514 H+ + 2757 ADP + 5514 phosphate + 2757 GDP + 88 tRNA(Val), cytoplasmic + 114 tRNA(Ile), cytoplasmic + 177 tRNA(Leu), cytoplasmic + 9 tRNA(Trp), cytoplasmic + 19 tRNA(Met), cytoplasmic + 19 tRNA(Cys), cytoplasmic + 24 tRNA(His), cytoplasmic + 37 tRNA(Tyr), cytoplasmic + 72 tRNA(Ala), cytoplasmic + 81 tRNA(Asn), cytoplasmic + 54 tRNA(Gln), cytoplasmic + 50 tRNA(Gly), cytoplasmic + 95 tRNA(Lys), cytoplasmic + 63 tRNA(Phe), cytoplasmic + 50 tRNA(Pro), cytoplasmic + 124 tRNA(Ser), cytoplasmic + 64 tRNA(Thr), cytoplasmic + 108 tRNA(Asp), cytoplasmic + 40 s_1583 + 90 s_1591 + KLMA 10729 peptide  (cytoplasm)

16187. r_KLMA_10751_peptide_translation
   381 ATP + 762 H2O + 381 GTP + 10 Val-tRNA(Val) + 18 Ile-tRNA(Ile) + 29 Leu-tRNA(Leu) + 7 Trp-tRNA(Trp) + 7 Met-tRNA(Met) + 5 His-tRNA(His) + 15 Tyr-tRNA(Tyr) + 8 Ala-tRNA(Ala) + 4 Asn-tRNA(Asn) + 6 Gln-tRNA(Gln) + 12 Gly-tRNA(Gly) + 9 Lys-tRNA(Lys) + 9 Phe-tRNA(Phe) + 6 Pro-tRNA(Pro) + 15 Ser-tRNA(Ser) + 9 Thr-tRNA(Thr) + 8 Asp-tRNA(Asp) + 7 s_0428 + 6 s_0748 → 762 H+ + 381 ADP + 762 phosphate + 381 GDP + 10 tRNA(Val), cytoplasmic + 18 tRNA(Ile), cytoplasmic + 29 tRNA(Leu), cytoplasmic + 7 tRNA(Trp), cytoplasmic + 7 tRNA(Met), cytoplasmic + 5 tRNA(His), cytoplasmic + 15 tRNA(Tyr), cytoplasmic + 8 tRNA(Ala), cytoplasmic + 4 tRNA(Asn), cytoplasmic + 6 tRNA(Gln), cytoplasmic + 12 tRNA(Gly), cytoplasmic + 9 tRNA(Lys), cytoplasmic + 9 tRNA(Phe), cytoplasmic + 6 tRNA(Pro), cytoplasmic + 15 tRNA(Ser), cytoplasmic + 9 tRNA(Thr), cytoplasmic + 8 tRNA(Asp), cytoplasmic + 7 s_1583 + 6 s_1591 + KLMA 10751 peptide  (cytoplasm)

16188. r_KLMA_10779_peptide_translation
   4711 ATP + 9422 H2O + 4711 GTP + 158 Val-tRNA(Val) + 112 Ile-tRNA(Ile) + 159 Leu-tRNA(Leu) + 14 Trp-tRNA(Trp) + 30 Met-tRNA(Met) + Cys-tRNA(Cys) + 66 His-tRNA(His) + 61 Tyr-tRNA(Tyr) + 139 Ala-tRNA(Ala) + 155 Asn-tRNA(Asn) + 133 Gln-tRNA(Gln) + 90 Gly-tRNA(Gly) + 140 Lys-tRNA(Lys) + 54 Phe-tRNA(Phe) + 212 Pro-tRNA(Pro) + 305 Ser-tRNA(Ser) + 131 Thr-tRNA(Thr) + 128 Asp-tRNA(Asp) + 63 s_0428 + 204 s_0748 → 9422 H+ + 4711 ADP + 9422 phosphate + 4711 GDP + 158 tRNA(Val), cytoplasmic + 112 tRNA(Ile), cytoplasmic + 159 tRNA(Leu), cytoplasmic + 14 tRNA(Trp), cytoplasmic + 30 tRNA(Met), cytoplasmic + tRNA(Cys), cytoplasmic + 66 tRNA(His), cytoplasmic + 61 tRNA(Tyr), cytoplasmic + 139 tRNA(Ala), cytoplasmic + 155 tRNA(Asn), cytoplasmic + 133 tRNA(Gln), cytoplasmic + 90 tRNA(Gly), cytoplasmic + 140 tRNA(Lys), cytoplasmic + 54 tRNA(Phe), cytoplasmic + 212 tRNA(Pro), cytoplasmic + 305 tRNA(Ser), cytoplasmic + 131 tRNA(Thr), cytoplasmic + 128 tRNA(Asp), cytoplasmic + 63 s_1583 + 204 s_1591 + KLMA 10779 peptide  (cytoplasm)

16189. r_KLMA_10793_peptide_translation
   495 ATP + 990 H2O + 495 GTP + 14 Val-tRNA(Val) + 13 Ile-tRNA(Ile) + 32 Leu-tRNA(Leu) + 4 Trp-tRNA(Trp) + 4 Met-tRNA(Met) + 4 Cys-tRNA(Cys) + 5 His-tRNA(His) + 14 Tyr-tRNA(Tyr) + 15 Ala-tRNA(Ala) + 8 Asn-tRNA(Asn) + 9 Gln-tRNA(Gln) + 12 Gly-tRNA(Gly) + 25 Lys-tRNA(Lys) + 15 Phe-tRNA(Phe) + 15 Pro-tRNA(Pro) + 19 Ser-tRNA(Ser) + 7 Thr-tRNA(Thr) + 10 Asp-tRNA(Asp) + 11 s_0428 + 11 s_0748 → 990 H+ + 495 ADP + 990 phosphate + 495 GDP + 14 tRNA(Val), cytoplasmic + 13 tRNA(Ile), cytoplasmic + 32 tRNA(Leu), cytoplasmic + 4 tRNA(Trp), cytoplasmic + 4 tRNA(Met), cytoplasmic + 4 tRNA(Cys), cytoplasmic + 5 tRNA(His), cytoplasmic + 14 tRNA(Tyr), cytoplasmic + 15 tRNA(Ala), cytoplasmic + 8 tRNA(Asn), cytoplasmic + 9 tRNA(Gln), cytoplasmic + 12 tRNA(Gly), cytoplasmic + 25 tRNA(Lys), cytoplasmic + 15 tRNA(Phe), cytoplasmic + 15 tRNA(Pro), cytoplasmic + 19 tRNA(Ser), cytoplasmic + 7 tRNA(Thr), cytoplasmic + 10 tRNA(Asp), cytoplasmic + 11 s_1583 + 11 s_1591 + KLMA 10793 peptide  (cytoplasm)

16190. r_KLMA_10796_peptide_translation
   711 ATP + 1422 H2O + 711 GTP + 13 Val-tRNA(Val) + 14 Ile-tRNA(Ile) + 36 Leu-tRNA(Leu) + 10 Trp-tRNA(Trp) + 6 Met-tRNA(Met) + 12 Cys-tRNA(Cys) + 5 His-tRNA(His) + 20 Tyr-tRNA(Tyr) + 14 Ala-tRNA(Ala) + 23 Asn-tRNA(Asn) + 15 Gln-tRNA(Gln) + 17 Gly-tRNA(Gly) + 25 Lys-tRNA(Lys) + 15 Phe-tRNA(Phe) + 7 Pro-tRNA(Pro) + 28 Ser-tRNA(Ser) + 17 Thr-tRNA(Thr) + 27 Asp-tRNA(Asp) + 22 s_0428 + 29 s_0748 → 1422 H+ + 711 ADP + 1422 phosphate + 711 GDP + 13 tRNA(Val), cytoplasmic + 14 tRNA(Ile), cytoplasmic + 36 tRNA(Leu), cytoplasmic + 10 tRNA(Trp), cytoplasmic + 6 tRNA(Met), cytoplasmic + 12 tRNA(Cys), cytoplasmic + 5 tRNA(His), cytoplasmic + 20 tRNA(Tyr), cytoplasmic + 14 tRNA(Ala), cytoplasmic + 23 tRNA(Asn), cytoplasmic + 15 tRNA(Gln), cytoplasmic + 17 tRNA(Gly), cytoplasmic + 25 tRNA(Lys), cytoplasmic + 15 tRNA(Phe), cytoplasmic + 7 tRNA(Pro), cytoplasmic + 28 tRNA(Ser), cytoplasmic + 17 tRNA(Thr), cytoplasmic + 27 tRNA(Asp), cytoplasmic + 22 s_1583 + 29 s_1591 + KLMA 10796 peptide  (cytoplasm)

16191. r_KLMA_10812_peptide_translation
   1195 ATP + 2390 H2O + 1195 GTP + 35 Val-tRNA(Val) + 29 Ile-tRNA(Ile) + 55 Leu-tRNA(Leu) + 8 Trp-tRNA(Trp) + 15 Met-tRNA(Met) + 9 Cys-tRNA(Cys) + 25 His-tRNA(His) + 19 Tyr-tRNA(Tyr) + 33 Ala-tRNA(Ala) + 27 Asn-tRNA(Asn) + 33 Gln-tRNA(Gln) + 37 Gly-tRNA(Gly) + 33 Lys-tRNA(Lys) + 22 Phe-tRNA(Phe) + 26 Pro-tRNA(Pro) + 57 Ser-tRNA(Ser) + 42 Thr-tRNA(Thr) + 29 Asp-tRNA(Asp) + 22 s_0428 + 41 s_0748 → 2390 H+ + 1195 ADP + 2390 phosphate + 1195 GDP + 35 tRNA(Val), cytoplasmic + 29 tRNA(Ile), cytoplasmic + 55 tRNA(Leu), cytoplasmic + 8 tRNA(Trp), cytoplasmic + 15 tRNA(Met), cytoplasmic + 9 tRNA(Cys), cytoplasmic + 25 tRNA(His), cytoplasmic + 19 tRNA(Tyr), cytoplasmic + 33 tRNA(Ala), cytoplasmic + 27 tRNA(Asn), cytoplasmic + 33 tRNA(Gln), cytoplasmic + 37 tRNA(Gly), cytoplasmic + 33 tRNA(Lys), cytoplasmic + 22 tRNA(Phe), cytoplasmic + 26 tRNA(Pro), cytoplasmic + 57 tRNA(Ser), cytoplasmic + 42 tRNA(Thr), cytoplasmic + 29 tRNA(Asp), cytoplasmic + 22 s_1583 + 41 s_1591 + KLMA 10812 peptide  (cytoplasm)

16192. r_KLMA_20068_peptide_translation
   405 ATP + 810 H2O + 405 GTP + 12 Val-tRNA(Val) + 7 Ile-tRNA(Ile) + 14 Leu-tRNA(Leu) + 2 Trp-tRNA(Trp) + 8 Met-tRNA(Met) + 3 His-tRNA(His) + 5 Tyr-tRNA(Tyr) + 12 Ala-tRNA(Ala) + 12 Asn-tRNA(Asn) + 10 Gln-tRNA(Gln) + 14 Gly-tRNA(Gly) + 11 Lys-tRNA(Lys) + 5 Phe-tRNA(Phe) + 12 Pro-tRNA(Pro) + 23 Ser-tRNA(Ser) + 12 Thr-tRNA(Thr) + 11 Asp-tRNA(Asp) + 15 s_0428 + 14 s_0748 → 810 H+ + 405 ADP + 810 phosphate + 405 GDP + 12 tRNA(Val), cytoplasmic + 7 tRNA(Ile), cytoplasmic + 14 tRNA(Leu), cytoplasmic + 2 tRNA(Trp), cytoplasmic + 8 tRNA(Met), cytoplasmic + 3 tRNA(His), cytoplasmic + 5 tRNA(Tyr), cytoplasmic + 12 tRNA(Ala), cytoplasmic + 12 tRNA(Asn), cytoplasmic + 10 tRNA(Gln), cytoplasmic + 14 tRNA(Gly), cytoplasmic + 11 tRNA(Lys), cytoplasmic + 5 tRNA(Phe), cytoplasmic + 12 tRNA(Pro), cytoplasmic + 23 tRNA(Ser), cytoplasmic + 12 tRNA(Thr), cytoplasmic + 11 tRNA(Asp), cytoplasmic + 15 s_1583 + 14 s_1591 + KLMA 20068 peptide  (cytoplasm)

16193. r_KLMA_20078_peptide_translation
   1443 ATP + 2886 H2O + 1443 GTP + 40 Val-tRNA(Val) + 36 Ile-tRNA(Ile) + 81 Leu-tRNA(Leu) + 4 Trp-tRNA(Trp) + 24 Met-tRNA(Met) + 5 Cys-tRNA(Cys) + 12 His-tRNA(His) + 11 Tyr-tRNA(Tyr) + 39 Ala-tRNA(Ala) + 44 Asn-tRNA(Asn) + 46 Gln-tRNA(Gln) + 21 Gly-tRNA(Gly) + 54 Lys-tRNA(Lys) + 24 Phe-tRNA(Phe) + 23 Pro-tRNA(Pro) + 79 Ser-tRNA(Ser) + 46 Thr-tRNA(Thr) + 44 Asp-tRNA(Asp) + 44 s_0428 + 44 s_0748 → 2886 H+ + 1443 ADP + 2886 phosphate + 1443 GDP + 40 tRNA(Val), cytoplasmic + 36 tRNA(Ile), cytoplasmic + 81 tRNA(Leu), cytoplasmic + 4 tRNA(Trp), cytoplasmic + 24 tRNA(Met), cytoplasmic + 5 tRNA(Cys), cytoplasmic + 12 tRNA(His), cytoplasmic + 11 tRNA(Tyr), cytoplasmic + 39 tRNA(Ala), cytoplasmic + 44 tRNA(Asn), cytoplasmic + 46 tRNA(Gln), cytoplasmic + 21 tRNA(Gly), cytoplasmic + 54 tRNA(Lys), cytoplasmic + 24 tRNA(Phe), cytoplasmic + 23 tRNA(Pro), cytoplasmic + 79 tRNA(Ser), cytoplasmic + 46 tRNA(Thr), cytoplasmic + 44 tRNA(Asp), cytoplasmic + 44 s_1583 + 44 s_1591 + KLMA 20078 peptide  (cytoplasm)

16194. r_KLMA_20081_peptide_translation
   1971 ATP + 3942 H2O + 1971 GTP + 51 Val-tRNA(Val) + 59 Ile-tRNA(Ile) + 120 Leu-tRNA(Leu) + 9 Trp-tRNA(Trp) + 24 Met-tRNA(Met) + 6 Cys-tRNA(Cys) + 23 His-tRNA(His) + 25 Tyr-tRNA(Tyr) + 58 Ala-tRNA(Ala) + 62 Asn-tRNA(Asn) + 40 Gln-tRNA(Gln) + 33 Gly-tRNA(Gly) + 74 Lys-tRNA(Lys) + 55 Phe-tRNA(Phe) + 19 Pro-tRNA(Pro) + 90 Ser-tRNA(Ser) + 69 Thr-tRNA(Thr) + 63 Asp-tRNA(Asp) + 34 s_0428 + 71 s_0748 → 3942 H+ + 1971 ADP + 3942 phosphate + 1971 GDP + 51 tRNA(Val), cytoplasmic + 59 tRNA(Ile), cytoplasmic + 120 tRNA(Leu), cytoplasmic + 9 tRNA(Trp), cytoplasmic + 24 tRNA(Met), cytoplasmic + 6 tRNA(Cys), cytoplasmic + 23 tRNA(His), cytoplasmic + 25 tRNA(Tyr), cytoplasmic + 58 tRNA(Ala), cytoplasmic + 62 tRNA(Asn), cytoplasmic + 40 tRNA(Gln), cytoplasmic + 33 tRNA(Gly), cytoplasmic + 74 tRNA(Lys), cytoplasmic + 55 tRNA(Phe), cytoplasmic + 19 tRNA(Pro), cytoplasmic + 90 tRNA(Ser), cytoplasmic + 69 tRNA(Thr), cytoplasmic + 63 tRNA(Asp), cytoplasmic + 34 s_1583 + 71 s_1591 + KLMA 20081 peptide  (cytoplasm)

16195. r_KLMA_20264_peptide_translation
   3311 ATP + 6622 H2O + 3311 GTP + 120 Val-tRNA(Val) + 122 Ile-tRNA(Ile) + 196 Leu-tRNA(Leu) + 13 Trp-tRNA(Trp) + 16 Met-tRNA(Met) + 12 Cys-tRNA(Cys) + 28 His-tRNA(His) + 70 Tyr-tRNA(Tyr) + 127 Ala-tRNA(Ala) + 114 Asn-tRNA(Asn) + 71 Gln-tRNA(Gln) + 62 Gly-tRNA(Gly) + 115 Lys-tRNA(Lys) + 73 Phe-tRNA(Phe) + 55 Pro-tRNA(Pro) + 105 Ser-tRNA(Ser) + 83 Thr-tRNA(Thr) + 98 Asp-tRNA(Asp) + 52 s_0428 + 123 s_0748 → 6622 H+ + 3311 ADP + 6622 phosphate + 3311 GDP + 120 tRNA(Val), cytoplasmic + 122 tRNA(Ile), cytoplasmic + 196 tRNA(Leu), cytoplasmic + 13 tRNA(Trp), cytoplasmic + 16 tRNA(Met), cytoplasmic + 12 tRNA(Cys), cytoplasmic + 28 tRNA(His), cytoplasmic + 70 tRNA(Tyr), cytoplasmic + 127 tRNA(Ala), cytoplasmic + 114 tRNA(Asn), cytoplasmic + 71 tRNA(Gln), cytoplasmic + 62 tRNA(Gly), cytoplasmic + 115 tRNA(Lys), cytoplasmic + 73 tRNA(Phe), cytoplasmic + 55 tRNA(Pro), cytoplasmic + 105 tRNA(Ser), cytoplasmic + 83 tRNA(Thr), cytoplasmic + 98 tRNA(Asp), cytoplasmic + 52 s_1583 + 123 s_1591 + KLMA 20264 peptide  (cytoplasm)

16196. r_KLMA_20353_peptide_translation
   835 ATP + 1670 H2O + 835 GTP + 30 Val-tRNA(Val) + 29 Ile-tRNA(Ile) + 40 Leu-tRNA(Leu) + 5 Trp-tRNA(Trp) + 6 Met-tRNA(Met) + 4 Cys-tRNA(Cys) + 8 His-tRNA(His) + 10 Tyr-tRNA(Tyr) + 21 Ala-tRNA(Ala) + 30 Asn-tRNA(Asn) + 15 Gln-tRNA(Gln) + 10 Gly-tRNA(Gly) + 34 Lys-tRNA(Lys) + 21 Phe-tRNA(Phe) + 14 Pro-tRNA(Pro) + 32 Ser-tRNA(Ser) + 15 Thr-tRNA(Thr) + 29 Asp-tRNA(Asp) + 18 s_0428 + 46 s_0748 → 1670 H+ + 835 ADP + 1670 phosphate + 835 GDP + 30 tRNA(Val), cytoplasmic + 29 tRNA(Ile), cytoplasmic + 40 tRNA(Leu), cytoplasmic + 5 tRNA(Trp), cytoplasmic + 6 tRNA(Met), cytoplasmic + 4 tRNA(Cys), cytoplasmic + 8 tRNA(His), cytoplasmic + 10 tRNA(Tyr), cytoplasmic + 21 tRNA(Ala), cytoplasmic + 30 tRNA(Asn), cytoplasmic + 15 tRNA(Gln), cytoplasmic + 10 tRNA(Gly), cytoplasmic + 34 tRNA(Lys), cytoplasmic + 21 tRNA(Phe), cytoplasmic + 14 tRNA(Pro), cytoplasmic + 32 tRNA(Ser), cytoplasmic + 15 tRNA(Thr), cytoplasmic + 29 tRNA(Asp), cytoplasmic + 18 s_1583 + 46 s_1591 + KLMA 20353 peptide  (cytoplasm)

16197. r_KLMA_20382_peptide_translation
   533 ATP + 1066 H2O + 533 GTP + 22 Val-tRNA(Val) + 16 Ile-tRNA(Ile) + 35 Leu-tRNA(Leu) + Trp-tRNA(Trp) + 2 Met-tRNA(Met) + 2 Cys-tRNA(Cys) + 4 His-tRNA(His) + 7 Tyr-tRNA(Tyr) + 22 Ala-tRNA(Ala) + 10 Asn-tRNA(Asn) + 10 Gln-tRNA(Gln) + 14 Gly-tRNA(Gly) + 19 Lys-tRNA(Lys) + 22 Phe-tRNA(Phe) + 8 Pro-tRNA(Pro) + 30 Ser-tRNA(Ser) + 17 Thr-tRNA(Thr) + 9 Asp-tRNA(Asp) + 2 s_0428 + 14 s_0748 → 1066 H+ + 533 ADP + 1066 phosphate + 533 GDP + 22 tRNA(Val), cytoplasmic + 16 tRNA(Ile), cytoplasmic + 35 tRNA(Leu), cytoplasmic + tRNA(Trp), cytoplasmic + 2 tRNA(Met), cytoplasmic + 2 tRNA(Cys), cytoplasmic + 4 tRNA(His), cytoplasmic + 7 tRNA(Tyr), cytoplasmic + 22 tRNA(Ala), cytoplasmic + 10 tRNA(Asn), cytoplasmic + 10 tRNA(Gln), cytoplasmic + 14 tRNA(Gly), cytoplasmic + 19 tRNA(Lys), cytoplasmic + 22 tRNA(Phe), cytoplasmic + 8 tRNA(Pro), cytoplasmic + 30 tRNA(Ser), cytoplasmic + 17 tRNA(Thr), cytoplasmic + 9 tRNA(Asp), cytoplasmic + 2 s_1583 + 14 s_1591 + KLMA 20382 peptide  (cytoplasm)

16198. r_KLMA_20391_peptide_translation
   285 ATP + 570 H2O + 285 GTP + 10 Val-tRNA(Val) + 3 Ile-tRNA(Ile) + 13 Leu-tRNA(Leu) + Trp-tRNA(Trp) + 5 Met-tRNA(Met) + 2 Cys-tRNA(Cys) + 6 His-tRNA(His) + 2 Tyr-tRNA(Tyr) + 9 Ala-tRNA(Ala) + 6 Asn-tRNA(Asn) + 5 Gln-tRNA(Gln) + 6 Gly-tRNA(Gly) + 29 Lys-tRNA(Lys) + 3 Phe-tRNA(Phe) + 4 Pro-tRNA(Pro) + 10 Ser-tRNA(Ser) + 12 Thr-tRNA(Thr) + 6 Asp-tRNA(Asp) + 4 s_0428 + 6 s_0748 → 570 H+ + 285 ADP + 570 phosphate + 285 GDP + 10 tRNA(Val), cytoplasmic + 3 tRNA(Ile), cytoplasmic + 13 tRNA(Leu), cytoplasmic + tRNA(Trp), cytoplasmic + 5 tRNA(Met), cytoplasmic + 2 tRNA(Cys), cytoplasmic + 6 tRNA(His), cytoplasmic + 2 tRNA(Tyr), cytoplasmic + 9 tRNA(Ala), cytoplasmic + 6 tRNA(Asn), cytoplasmic + 5 tRNA(Gln), cytoplasmic + 6 tRNA(Gly), cytoplasmic + 29 tRNA(Lys), cytoplasmic + 3 tRNA(Phe), cytoplasmic + 4 tRNA(Pro), cytoplasmic + 10 tRNA(Ser), cytoplasmic + 12 tRNA(Thr), cytoplasmic + 6 tRNA(Asp), cytoplasmic + 4 s_1583 + 6 s_1591 + KLMA 20391 peptide  (cytoplasm)

16199. r_KLMA_20419_peptide_translation
   1211 ATP + 2422 H2O + 1211 GTP + 35 Val-tRNA(Val) + 34 Ile-tRNA(Ile) + 52 Leu-tRNA(Leu) + 2 Trp-tRNA(Trp) + 16 Met-tRNA(Met) + 13 Cys-tRNA(Cys) + 7 His-tRNA(His) + 19 Tyr-tRNA(Tyr) + 30 Ala-tRNA(Ala) + 42 Asn-tRNA(Asn) + 44 Gln-tRNA(Gln) + 14 Gly-tRNA(Gly) + 33 Lys-tRNA(Lys) + 15 Phe-tRNA(Phe) + 52 Pro-tRNA(Pro) + 49 Ser-tRNA(Ser) + 23 Thr-tRNA(Thr) + 41 Asp-tRNA(Asp) + 31 s_0428 + 53 s_0748 → 2422 H+ + 1211 ADP + 2422 phosphate + 1211 GDP + 35 tRNA(Val), cytoplasmic + 34 tRNA(Ile), cytoplasmic + 52 tRNA(Leu), cytoplasmic + 2 tRNA(Trp), cytoplasmic + 16 tRNA(Met), cytoplasmic + 13 tRNA(Cys), cytoplasmic + 7 tRNA(His), cytoplasmic + 19 tRNA(Tyr), cytoplasmic + 30 tRNA(Ala), cytoplasmic + 42 tRNA(Asn), cytoplasmic + 44 tRNA(Gln), cytoplasmic + 14 tRNA(Gly), cytoplasmic + 33 tRNA(Lys), cytoplasmic + 15 tRNA(Phe), cytoplasmic + 52 tRNA(Pro), cytoplasmic + 49 tRNA(Ser), cytoplasmic + 23 tRNA(Thr), cytoplasmic + 41 tRNA(Asp), cytoplasmic + 31 s_1583 + 53 s_1591 + KLMA 20419 peptide  (cytoplasm)

16200. r_KLMA_20450_peptide_translation
   1167 ATP + 2334 H2O + 1167 GTP + 25 Val-tRNA(Val) + 38 Ile-tRNA(Ile) + 63 Leu-tRNA(Leu) + 3 Trp-tRNA(Trp) + 10 Met-tRNA(Met) + 3 Cys-tRNA(Cys) + 8 His-tRNA(His) + 11 Tyr-tRNA(Tyr) + 35 Ala-tRNA(Ala) + 45 Asn-tRNA(Asn) + 31 Gln-tRNA(Gln) + 20 Gly-tRNA(Gly) + 35 Lys-tRNA(Lys) + 23 Phe-tRNA(Phe) + 31 Pro-tRNA(Pro) + 59 Ser-tRNA(Ser) + 36 Thr-tRNA(Thr) + 38 Asp-tRNA(Asp) + 27 s_0428 + 42 s_0748 → 2334 H+ + 1167 ADP + 2334 phosphate + 1167 GDP + 25 tRNA(Val), cytoplasmic + 38 tRNA(Ile), cytoplasmic + 63 tRNA(Leu), cytoplasmic + 3 tRNA(Trp), cytoplasmic + 10 tRNA(Met), cytoplasmic + 3 tRNA(Cys), cytoplasmic + 8 tRNA(His), cytoplasmic + 11 tRNA(Tyr), cytoplasmic + 35 tRNA(Ala), cytoplasmic + 45 tRNA(Asn), cytoplasmic + 31 tRNA(Gln), cytoplasmic + 20 tRNA(Gly), cytoplasmic + 35 tRNA(Lys), cytoplasmic + 23 tRNA(Phe), cytoplasmic + 31 tRNA(Pro), cytoplasmic + 59 tRNA(Ser), cytoplasmic + 36 tRNA(Thr), cytoplasmic + 38 tRNA(Asp), cytoplasmic + 27 s_1583 + 42 s_1591 + KLMA 20450 peptide  (cytoplasm)

16201. r_KLMA_20497_peptide_translation
   787 ATP + 1574 H2O + 787 GTP + 30 Val-tRNA(Val) + 34 Ile-tRNA(Ile) + 61 Leu-tRNA(Leu) + 9 Trp-tRNA(Trp) + 12 Met-tRNA(Met) + 6 Cys-tRNA(Cys) + 5 His-tRNA(His) + 24 Tyr-tRNA(Tyr) + 21 Ala-tRNA(Ala) + 13 Asn-tRNA(Asn) + 12 Gln-tRNA(Gln) + 19 Gly-tRNA(Gly) + 11 Lys-tRNA(Lys) + 35 Phe-tRNA(Phe) + 22 Pro-tRNA(Pro) + 37 Ser-tRNA(Ser) + 16 Thr-tRNA(Thr) + 6 Asp-tRNA(Asp) + 10 s_0428 + 10 s_0748 → 1574 H+ + 787 ADP + 1574 phosphate + 787 GDP + 30 tRNA(Val), cytoplasmic + 34 tRNA(Ile), cytoplasmic + 61 tRNA(Leu), cytoplasmic + 9 tRNA(Trp), cytoplasmic + 12 tRNA(Met), cytoplasmic + 6 tRNA(Cys), cytoplasmic + 5 tRNA(His), cytoplasmic + 24 tRNA(Tyr), cytoplasmic + 21 tRNA(Ala), cytoplasmic + 13 tRNA(Asn), cytoplasmic + 12 tRNA(Gln), cytoplasmic + 19 tRNA(Gly), cytoplasmic + 11 tRNA(Lys), cytoplasmic + 35 tRNA(Phe), cytoplasmic + 22 tRNA(Pro), cytoplasmic + 37 tRNA(Ser), cytoplasmic + 16 tRNA(Thr), cytoplasmic + 6 tRNA(Asp), cytoplasmic + 10 s_1583 + 10 s_1591 + KLMA 20497 peptide  (cytoplasm)

16202. r_KLMA_20498_peptide_translation
   1523 ATP + 3046 H2O + 1523 GTP + 52 Val-tRNA(Val) + 41 Ile-tRNA(Ile) + 77 Leu-tRNA(Leu) + 6 Trp-tRNA(Trp) + 14 Met-tRNA(Met) + 12 Cys-tRNA(Cys) + 14 His-tRNA(His) + 27 Tyr-tRNA(Tyr) + 60 Ala-tRNA(Ala) + 41 Asn-tRNA(Asn) + 35 Gln-tRNA(Gln) + 35 Gly-tRNA(Gly) + 37 Lys-tRNA(Lys) + 40 Phe-tRNA(Phe) + 40 Pro-tRNA(Pro) + 65 Ser-tRNA(Ser) + 48 Thr-tRNA(Thr) + 46 Asp-tRNA(Asp) + 30 s_0428 + 41 s_0748 → 3046 H+ + 1523 ADP + 3046 phosphate + 1523 GDP + 52 tRNA(Val), cytoplasmic + 41 tRNA(Ile), cytoplasmic + 77 tRNA(Leu), cytoplasmic + 6 tRNA(Trp), cytoplasmic + 14 tRNA(Met), cytoplasmic + 12 tRNA(Cys), cytoplasmic + 14 tRNA(His), cytoplasmic + 27 tRNA(Tyr), cytoplasmic + 60 tRNA(Ala), cytoplasmic + 41 tRNA(Asn), cytoplasmic + 35 tRNA(Gln), cytoplasmic + 35 tRNA(Gly), cytoplasmic + 37 tRNA(Lys), cytoplasmic + 40 tRNA(Phe), cytoplasmic + 40 tRNA(Pro), cytoplasmic + 65 tRNA(Ser), cytoplasmic + 48 tRNA(Thr), cytoplasmic + 46 tRNA(Asp), cytoplasmic + 30 s_1583 + 41 s_1591 + KLMA 20498 peptide  (cytoplasm)

16203. r_KLMA_20518_peptide_translation
   923 ATP + 1846 H2O + 923 GTP + 16 Val-tRNA(Val) + 28 Ile-tRNA(Ile) + 46 Leu-tRNA(Leu) + 16 Trp-tRNA(Trp) + 11 Met-tRNA(Met) + 5 Cys-tRNA(Cys) + 17 His-tRNA(His) + 28 Tyr-tRNA(Tyr) + 21 Ala-tRNA(Ala) + 26 Asn-tRNA(Asn) + 10 Gln-tRNA(Gln) + 28 Gly-tRNA(Gly) + 23 Lys-tRNA(Lys) + 27 Phe-tRNA(Phe) + 20 Pro-tRNA(Pro) + 33 Ser-tRNA(Ser) + 28 Thr-tRNA(Thr) + 33 Asp-tRNA(Asp) + 22 s_0428 + 23 s_0748 → 1846 H+ + 923 ADP + 1846 phosphate + 923 GDP + 16 tRNA(Val), cytoplasmic + 28 tRNA(Ile), cytoplasmic + 46 tRNA(Leu), cytoplasmic + 16 tRNA(Trp), cytoplasmic + 11 tRNA(Met), cytoplasmic + 5 tRNA(Cys), cytoplasmic + 17 tRNA(His), cytoplasmic + 28 tRNA(Tyr), cytoplasmic + 21 tRNA(Ala), cytoplasmic + 26 tRNA(Asn), cytoplasmic + 10 tRNA(Gln), cytoplasmic + 28 tRNA(Gly), cytoplasmic + 23 tRNA(Lys), cytoplasmic + 27 tRNA(Phe), cytoplasmic + 20 tRNA(Pro), cytoplasmic + 33 tRNA(Ser), cytoplasmic + 28 tRNA(Thr), cytoplasmic + 33 tRNA(Asp), cytoplasmic + 22 s_1583 + 23 s_1591 + KLMA 20518 peptide  (cytoplasm)